A KEGG organism pathway
Organism: Corynebacterium diphtheriae NCTC11397 (Prokaryotes > Bacteria > Actinomycetota > Corynebacterium)
The steps and any description are KEGG's general ones. This genome's genes are matched to them by orthology.

Reaction sequence 1:
(1) 3-Phospho-D-glycerate => 3-Phosphonooxypyruvate. 3-Phospho-D-glycerate + NAD+ <=> 3-Phosphonooxypyruvate + NADH + H+ (R01513, EC 1.1.1.95). Catalysed by D-3-phosphoglycerate dehydrogenase / 2-oxoglutarate reductase: serA (ERS451417_01014).
(2) 3-Phosphonooxypyruvate => O-Phospho-L-serine. O-Phospho-L-serine + 2-Oxoglutarate <=> 3-Phosphonooxypyruvate + L-Glutamate (R04173, EC 2.6.1.52). Catalysed by phosphoserine aminotransferase: serC (ERS451417_00712).
(3) O-Phospho-L-serine => L-Serine. O-Phospho-L-serine + H2O <=> L-Serine + Orthophosphate (R00582, EC 3.1.3.3). Catalysed by phosphoserine phosphatase: serB_3 (ERS451417_01863).

Reaction sequence 2 (genes listed for only part of it):
(1) D-Ribulose 5-phosphate + Formaldehyde => D-arabino-Hex-3-ulose 6-phosphate. Reaction R05338. No gene is listed for this step.
(2) D-arabino-Hex-3-ulose 6-phosphate => D-Fructose 6-phosphate. Reaction R05339. No gene is listed for this step.
(3) D-Fructose 6-phosphate => D-Fructose 1,6-bisphosphate. ATP + D-Fructose 6-phosphate <=> ADP + D-Fructose 1,6-bisphosphate (R00756, EC 2.7.1.11). Catalysed by ATP-dependent phosphofructokinase / diphosphate-dependent phosphofructokinase: pfkA (ERS451417_00998).
(4) D-Fructose 1,6-bisphosphate <=> D-Glyceraldehyde 3-phosphate. D-Fructose 1,6-bisphosphate <=> Glycerone phosphate + D-Glyceraldehyde 3-phosphate (R01068, EC 4.1.2.13). Catalysed by fructose-bisphosphate aldolase, class II: fda (ERS451417_02120).

Further reactions:
  Glycine => L-Serine. 5,10-Methylenetetrahydrofolate + Glycine + H2O <=> Tetrahydrofolate + L-Serine (R00945, EC 2.1.2.1). Catalysed by glycine hydroxymethyltransferase: glyA (ERS451417_00836).
  2-Phospho-D-glycerate <=> Phosphoenolpyruvate. 2-Phospho-D-glycerate <=> Phosphoenolpyruvate + H2O (R00658, EC 4.2.1.11). Catalysed by enolase 1/2/3: eno (ERS451417_00818).
  Phosphoenolpyruvate => Oxaloacetate. Orthophosphate + Oxaloacetate <=> H2O + Phosphoenolpyruvate + CO2 (R00345, EC 4.1.1.31). Catalysed by phosphoenolpyruvate carboxylase: ppc (ERS451417_01037).
  Oxaloacetate => (S)-Malate. (S)-Malate + NAD+ <=> Oxaloacetate + NADH + H+ (R00342, EC 1.1.1.37). Catalysed by malate dehydrogenase: mdh (ERS451417_01803).
  Acetate <=> Acetyl phosphate. ATP + Acetate <=> ADP + Acetyl phosphate (R00315, EC 2.7.2.1). Catalysed by acetate kinase: ackA (ERS451417_02057).
  Acetyl phosphate <=> Acetyl-CoA. Acetyl-CoA + Orthophosphate <=> CoA + Acetyl phosphate (R00230, EC 2.3.1.8). Catalysed by phosphate acetyltransferase: eutD (ERS451417_02058).
  (2R)-3-Sulfolactate => 3-Sulfopyruvate. (2R)-3-Sulfolactate + NAD+ <=> 3-Sulfopyruvate + NADH + H+ (R07136, EC 1.1.1.37). Catalysed by malate dehydrogenase: mdh.
  D-Fructose 1,6-bisphosphate => D-Fructose 6-phosphate. D-Fructose 1,6-bisphosphate + H2O <=> D-Fructose 6-phosphate + Orthophosphate (R00762, EC 3.1.3.11). Catalysed by fructose-1,6-bisphosphatase II: fbp (ERS451417_00843).
  L-Serine => 5,10-Methylenetetrahydromethanopterin. L-Serine + 5,6,7,8-Tetrahydromethanopterin <=> 5,10-Methylenetetrahydromethanopterin + Glycine + H2O (R09099, EC 2.1.2.1). Catalysed by glycine hydroxymethyltransferase: glyA.
  2-Phospho-D-glycerate <=> 3-Phospho-D-glycerate (R01518, EC 5.4.2.11). Catalysed by 2,3-bisphosphoglycerate-dependent phosphoglycerate mutase: gpmA (ERS451417_00311).

Name of this pathway: Methane metabolism - Corynebacterium diphtheriae NCTC11397
KEGG pathway cdip00680
Class: Metabolism > Energy metabolism

Methane is metabolized principally by methanotrophs and methanogens in the global carbon cycle. Methanotrophs consume methane as the only source of carbon, while methanogens produce methane as a metabolic byproduct. Methylotrophs, which are microorganisms that can obtain energy for growth by oxidizing one-carbon compounds, such as methanol and methane, are situated between methanotrophs and methanogens. Methanogens can obtain energy for growth by converting a limited number of substrates to methane under anaerobic conditions. Three types of methanogenic pathways are known: CO2 to methane, methanol to methane, and acetate to methane. Methanogens use 2-mercaptoethanesulfonate (CoM; coenzyme M) as the terminal methyl carrier in methanogenesis and have four enzymes for CoM biosynthesis. Coenzyme B-Coenzyme M heterodisulfide reductase (Hdr), requiring for the final reaction steps of methanogenic pathway, is divided into two types: cytoplasmic HdrABC in most methanogens and membrane-bound HdrED in Methanosarcina species. In methanotrophs and methyltrophs methane is oxidized to form formaldehyde, which is at the diverging point for further oxidation to CO2 for energy source and assimilation for biosynthesis. There are three pathways that convert formaldehyde to C2 or C3 compounds: serine pathway, ribulose monophosphate pathway, and xylulose monophosphate pathway. The first two pathways are found in prokaryotes and the third is found in yeast. As a special case of methylotrophs, various amines can be used as carbon sources in trimethylamine metabolism.

Modules complete in this genome:
  Serine biosynthesis, glycerate-3P => serine (M00020)
